A KEGG organism pathway
Organism: Phnomibacter ginsenosidimutans (Prokaryotes > Bacteria > Bacteroidota > Phnomibacter)
Derived from the reference map by orthology, which does not show that the pathway is active here.
Only part of this genome's gene assignments is listed here.

Reaction sequence 1:
1) Sulfate => Adenylyl sulfate. ATP + Sulfate <=> Diphosphate + Adenylyl sulfate (R00529, EC 2.7.7.4). Catalysed by sulfate adenylyltransferase subunit 1: GLV81_03465; sulfate adenylyltransferase subunit 2: cysD (GLV81_03470).
2) Adenylyl sulfate => 3'-Phosphoadenylyl sulfate. ATP + Adenylyl sulfate <=> ADP + 3'-Phosphoadenylyl sulfate (R00509, EC 2.7.1.25). Catalysed by adenylylsulfate kinase: GLV81_08330.
3) 3'-Phosphoadenylyl sulfate => Sulfite. Thioredoxin + 3'-Phosphoadenylyl sulfate <=> Thioredoxin disulfide + Sulfite + Adenosine 3',5'-bisphosphate (R02021, EC 1.8.4.8). Catalysed by phosphoadenosine phosphosulfate reductase: GLV81_03475.
4) Sulfite => Hydrogen sulfide. Hydrogen sulfide + 3 NADP+ + 3 H2O <=> Sulfite + 3 NADPH + 3 H+ (R00858, EC 1.8.1.2). Catalysed by sulfite reductase (NADPH) flavoprotein alpha-component: GLV81_03455; sulfite reductase (NADPH) hemoprotein beta-component: GLV81_03450.

Further reactions:
* Thiosulfate => Tetrathionate. 2 Thiosulfate + 2 Ferricytochrome c <=> Tetrathionate + 2 Ferrocytochrome c (R00029, EC 1.8.2.2). Catalysed by thiosulfate dehydrogenase: GLV81_09420.
* Thiosulfate => Sulfate. Thiosulfate + 5 H2O + 8 Ferricytochrome c <=> 2 Sulfate + 8 Ferrocytochrome c + 10 H+ (R10151). Catalysed by S-sulfosulfanyl-L-cysteine sulfohydrolase: GLV81_16155.

The pathway described above: Sulfur cycle - Phnomibacter ginsenosidimutans
KEGG pathway fls01320
Class: Pathway map

Sulfur is one of the six most common chemical elements CHNOPS that constitute living organisms. This map shows a biogeochemical cycle of sulfur compounds and how different microorganisms are responsible for chemical transformations under different environments including atmospheric, hydrospheric and lithospheric environments. Details of chemical reactions and responsible enzymes are shown in map00920 for Sulfur metabolism. Here chemical transformations are represented by KEGG modules, including sulfur reduction from elemental sulfur to hydrogen sulfide by sulfur-reducing bacteria and archaea, sulfide oxidation from hydrogen sulfide to elemental sulfur by sulfur-oxidizing phototrophs, sulfur oxidataion from thiosulfate to sulfate by sulfur-oxidizing chemotrophs, dissimilatory sulfate reduction by sulfate-reducing bacteria and archaea, and assimilatory sulfate reduction by both prokaryotes and eukaryotes excluding animals.

Modules complete in this genome:
* Assimilatory sulfate reduction, sulfate => H2S (M00176)
